One subsystem of NT5008 (franciscozorrilla/melanie_screen_GEMs), a genome-scale metabolic model of an organism or community that the file does not name: 4 reactions and 1 gene.
The model file names no subsystems; reactions are grouped by the subsystem or pathway that their identifiers have in BiGG, VMH, KEGG or MetaCyc, so a group may be only a fragment of its pathway.

1. 4-hydroxybutanoyl-CoA dehydratase
   4-Hydroxybutanoyl-CoA => H2O + Vinylacetyl-CoA  (cytosol)

2. Butyrate kinase, EC 2.7.2.7
   ATP + Butyrate (n-C4:0) => ADP + Butanoyl phosphate  (cytosol)

3. Phosphate butyryltransferase, EC 2.3.1.19
   Butanoyl-CoA + Phosphate <=> CoA + Butanoyl phosphate  (cytosol)
   Genes: NZ_AAXG02000004_1_95

4. HCO3 equilibration reaction, EC 4.2.1.1
   CO2 + H2O <=> H+ + Bicarbonate  (cytosol)
   Genes: none (spontaneous)

Subsystem: Butanoate metabolism